Generated by homology with MetaCyc database (JunGeng/Microbiota-D3): L-histidine degradation I
Organism: Bacteroides xylanisolvens
3 reactions and 3 genes.

- L-histidine => ammonium + urocanate in the system. histidase (EC 4.3.1.3), encoded by WP_141408514.1. Rhea 21233; KEGG R01168.
- urocanate + H2O => 4-imidazolone-5-propanoate in the system. urocanase (EC 4.2.1.49), encoded by WP_141408517.1. Rhea 13103; KEGG R02914.
- 4-imidazolone-5-propanoate + H2O => N-formimino-L-glutamate in the system. imidazolone-5-propionate hydrolase;imidazole propionase;imidazolonepropionase (EC 3.5.2.7), encoded by WP_141408515.1. PMID 16990261. Rhea 23663; KEGG R02288.

Genes: WP_141408515.1, WP_141408514.1, WP_141408517.1